Ascorbate and aldarate metabolism in an organism or community that the file does not name
Subsystem of HOT1A3_RAST_annotation_nogap_model_SEED_model (wosnat/HOT1A3-model), a genome-scale metabolic model of an organism or community that the file does not name. It holds 4 reactions and 6 genes.
The model file names no subsystems; reactions are grouped by the subsystem or pathway that their identifiers have in BiGG, VMH, KEGG or MetaCyc, so a group may be only a fragment of its pathway.

1. galactarate hydro lyase 5 dehydro 4 deoxy D glucarate forming (rxn03887_c0), EC 4.2.1.42
   D-Mucic acid => H2O + 5-Dehydro-4-deoxy-D-glucarate  (cytosol_0)
   Genes: ACZ81_RS13705 or ACZ81_RS17040

2. rxn07493 (rxn07493_c0), EC 2.7.7.-, 2.7.7.69
   Phosphate + H+ + GDP-L-galactose <=> GDP + L-Galactose 1-phosphate  (cytosol_0)
   Genes: ACZ81_RS04530

3. L-Gulono-1,4-lactone lactonohydrolase (rxn02100_c0), EC 3.1.1.17, 3.1.1.25
   H2O + L-Gulonolactone <=> H+ + Gulonate  (cytosol_0)
   Genes: ACZ81_RS18745 or ACZ81_RS07285

4. 2-Dehydro-3-deoxy-L-arabinonate hydro-lyase (rxn01633_c0), EC 4.2.1.141, 4.2.1.43
   2-Dehydro-3-deoxy-L-pentonate => H2O + 2,5-Dioxopentanoate  (cytosol_0)
   Genes: ACZ81_RS17155

Genes: ACZ81_RS13705, ACZ81_RS17040, ACZ81_RS04530, ACZ81_RS18745, ACZ81_RS07285, ACZ81_RS17155